Glyoxylate and dicarboxylate metabolism in Lactobacillus johnsonii
Subsystem of Lactobacillus johnsonii strain 770_LJOH (Tjmoutinho/Lactobacillus), a genome-scale metabolic model of Lactobacillus johnsonii. It holds 3 reactions and 3 genes.
The model file names no subsystems; reactions are grouped by the subsystem or pathway that their identifiers have in BiGG, VMH, KEGG or MetaCyc, so a group may be only a fragment of its pathway.

1. (R)-Glycerate:NAD+ oxidoreductase, EC 1.1.1.60
   NAD + Glycerate <=> NADH + H+ + Tartronate semialdehyde  (cytosol)
   Genes: (33959_._145_._peg_._1668 or 33959_._145_._peg_._1669) or (33959_._145_._peg_._1668 or 33959_._145_._peg_._1669)

2. (R)-Glycerate:NADP+ oxidoreductase, EC 1.1.1.60
   NADP + Glycerate <=> NADPH + H+ + Tartronate semialdehyde  (cytosol)
   Genes: (33959_._145_._peg_._1668 or 33959_._145_._peg_._1669) or (33959_._145_._peg_._1668 or 33959_._145_._peg_._1669)

3. hydroxypyruvate carboxy-lyase (glycolaldehyde-forming), EC 4.1.1.40
   H+ + Hydroxypyruvate <=> CO2 + Glycolaldehyde  (cytosol)
   Genes: 33959_._145_._peg_._1272

Genes: 33959_._145_._peg_._1668, 33959_._145_._peg_._1669, 33959_._145_._peg_._1272